# Cardiolipin Biosynthesis CL(14:0/14:1(9Z)/16:0/18:3(9Z,12Z,15Z)) (SMP0096333, PW097356)

Organism: Drosophila melanogaster
Category: Metabolic

## Description
Cardiolipin (CL) is an important component of the inner mitochondrial membrane where it constitutes about 20% of the total lipid composition. It is essential for the optimal function of numerous enzymes that are involved in mitochondrial energy metabolism (Wikipedia). Cardiolipin biosynthesis occurs mainly in the mitochondria, but there also exists an alternative synthesis route for CDP-diacylglycerol that takes place in the endoplasmic reticulum. This second route may supplement this pathway. All membrane-localized enzymes are coloured dark green in the image. First, dihydroxyacetone phosphate (or glycerone phosphate) from glycolysis is used by the cytosolic enzyme glycerol-3-phosphate dehydrogenase [NAD(+)] to synthesize sn-glycerol 3-phosphate. Second, the mitochondrial outer membrane enzyme glycerol-3-phosphate acyltransferase esterifies an acyl-group to the sn-1 position of sn-glycerol 3-phosphate to form 1-acyl-sn-glycerol 3-phosphate (lysophosphatidic acid or LPA). Third, the enzyme 1-acyl-sn-glycerol-3-phosphate acyltransferase converts LPA into phosphatidic acid (PA or 1,2-diacyl-sn-glycerol 3-phosphate) by esterifying an acyl-group to the sn-2 position of the glycerol backbone. PA is then transferred to the inner mitochondrial membrane to continue cardiolipin synthesis. Fourth, magnesium-dependent phosphatidate cytidylyltransferase catalyzes the conversion of PA into CDP-diacylglycerol. Fifth, CDP-diacylglycerol--glycerol-3-phosphate 3-phosphatidyltransferase synthesizes phosphatidylglycerophosphate (PGP). Sixth, phosphatidylglycerophosphatase and protein-tyrosine phosphatase dephosphorylates PGP to form phosphatidylglycerol (PG). Last, cardiolipin synthase catalyzes the synthesis of cardiolipin by transferring a phosphatidyl group from a second CDP-diacylglycerol to PG. It requires a divalent metal cation cofactor.

## Reactions and transport
1. NADH + Dihydroxyacetone phosphate + Hydrogen Ion => NAD + Glycerol 3-phosphate; catalysed by Glycerol-3-phosphate dehydrogenase [NAD(+)], cytoplasmic (Gpdh)
2. Tetradecanoyl-CoA + Glycerol 3-phosphate => Coenzyme A + LPA(14:0/0:0); catalysed by BcDNA.GH07066 (mino)
3. LPA(14:0/0:0) + Myristoleoyl-CoA => Coenzyme A + PA(14:0/14:1(9Z)); catalysed by 1-acyl-sn-glycerol-3-phosphate acyltransferase (Agpat1)
4. Transport: PA(14:0/14:1(9Z)) [Mitochondrial Outer Membrane] => PA(14:0/14:1(9Z)) [Mitochondrial Inner Membrane]
5. PA(14:0/14:1(9Z)) + Cytidine triphosphate => CDP-DG(14:0/14:1(9Z)) + Pyrophosphate; catalysed by Phosphatidate cytidylyltransferase (CdsA-RA); EC 2.7.7.41
6. CDP-DG(14:0/14:1(9Z)) + Glycerol 3-phosphate => Cytidine monophosphate + PGP(14:0/14:1(9Z)); catalysed by CDP-diacylglycerol--glycerol-3-phosphate 3-phosphatidyltransferase (PL D); EC 2.7.8.5
7. Water + PGP(14:0/14:1(9Z)) => PG(14:0/14:1(9Z)) + Phosphate; catalysed by Phosphatidylglycerophosphatase and protein-tyrosine phosphatase 1 (PTPMT1)
8. CDP-DG(16:0/18:3(9Z,12Z,15Z)) + PG(14:0/14:1(9Z)) => Cytidine monophosphate + CL(14:0/14:1(9Z)/16:0/18:3(9Z,12Z,15Z)); catalysed by Probable cardiolipin synthase (CMP-forming) (CLS)

## Linked pathways
Glycolysis via Dihydroxyacetone phosphate

## Proteins
Phosphatidate cytidylyltransferase (CdsA-RA, B6IDT4); BcDNA.GH07066 (mino, Q9Y137); 1-acyl-sn-glycerol-3-phosphate acyltransferase (Agpat1, Q9VYJ4); Glycerol-3-phosphate dehydrogenase [NAD(+)], cytoplasmic (Gpdh, Q9VML0); CDP-diacylglycerol--glycerol-3-phosphate 3-phosphatidyltransferase (PL D, Q9VE36); Phosphatidylglycerophosphatase and protein-tyrosine phosphatase 1 (PTPMT1, Q9VCI6); Probable cardiolipin synthase (CMP-forming) (CLS, Q9VBN4)

## Metabolites
CDP-DG(14:0/14:1(9Z)); CDP-DG(16:0/18:3(9Z,12Z,15Z)); CL(14:0/14:1(9Z)/16:0/18:3(9Z,12Z,15Z)); Coenzyme A; Cytidine monophosphate; Cytidine triphosphate; Dihydroxyacetone phosphate; Glycerol 3-phosphate; Hydrogen Ion; LPA(14:0/0:0); Myristoleoyl-CoA; NAD; NADH; PA(14:0/14:1(9Z)); PG(14:0/14:1(9Z)); PGP(14:0/14:1(9Z)); Phosphate; Pyrophosphate; Tetradecanoyl-CoA; Water